AGORA2 Escherichia coli EC1863: Tetrahydrobiopterin metabolism
Organism: Escherichia coli EC1863
3 reactions and 2 genes.

reaction | equation | compartment | EC | gene rule | PMID
6, 7-Dihydropteridine Reductase | 6,7-dihydrobiopterin + H+ + NADH → NAD+ + 5,6,7,8-tetrahydrobiopterin | cytosol | 1.5.1.34 | ECEC1863_RS22785 | -
GTP Cyclohydrolase I | GTP + H2O → 7,8-dihydroneopterin 3-triphosphate(4-) + Formate + H+ | cytosol | 3.5.4.16 | 1005548.3.2575_1.peg | -
NADPH:6, 7-Dihydropteridine Oxidoreductase Ec:1.5.1.34 | 6,7-dihydrobiopterin + H+ + NADPH → NADP+ + 5,6,7,8-tetrahydrobiopterin | cytosol | - | ECEC1863_RS22785 | -